One subsystem of v4.1.2 (Halion1/dFBA-Y.lipo), a genome-scale metabolic model of Yarrowia lipolytica: 6 reactions and 15 genes.

1. 1,3-beta-glucan synthase, EC 2.4.1.34
   UDP-D-glucose [cytoplasm] => (1-3)-beta-D-glucan [cell envelope] + H+ [cytoplasm] + UDP [cytoplasm]
   Genes: YALI0C01411g or YALI0E21021g
   Evidence: PMID 7649185

2. catalase, EC 1.11.1.6
   2 hydrogen peroxide => 2 H2O + oxygen  (cytoplasm)
   Genes: YALI0E34265g or YALI0E34749g or YALI0F30987g
   Evidence: PMID 3536508

3. catalase, EC 1.11.1.6
   2 hydrogen peroxide => 2 H2O + oxygen  (peroxisome)
   Genes: YALI0E34265g or YALI0E34749g or YALI0F30987g
   Evidence: PMID 9931255

4. glycerol-3-phosphate dehydrogenase (NAD), EC 1.1.1.8
   dihydroxyacetone phosphate + H+ + NADH => glycerol 3-phosphate + NAD  (cytoplasm)
   Genes: YALI0B02948g
   Evidence: PMID 8196651
   Note: Reaction included due to orthology and bidirectional BLAST with S. cerevisiae gene, added by getModelFromHomology

5. glycerol-3-phosphate dehydrogenase (NAD), EC 1.1.1.8
   dihydroxyacetone phosphate + H+ + NADH => glycerol 3-phosphate + NAD  (mitochondrion)
   Genes: YALI0B02948g
   Note: Reaction included due to orthology and bidirectional BLAST with S. cerevisiae gene, added by getModelFromHomology

6. L-lactaldehyde:NADP+ 1-oxidoreductase, EC 1.1.1.-, 1.1.1.21, 1.1.1.265, 1.1.1.283
   H+ + methylglyoxal + NADPH => (S)-lactaldehyde + NADP(+)  (cytoplasm)
   Genes: YALI0B08052g or YALI0C20251g or YALI0D07062g or YALI0D07634g or YALI0D08778g or YALI0D11616g or YALI0D12386g or YALI0F09097g or YALI0F24937g
   Evidence: PMID 12722185

Genes: YALI0C01411g, YALI0E21021g, YALI0E34265g, YALI0E34749g, YALI0F30987g, YALI0B02948g, YALI0B08052g, YALI0C20251g, YALI0D07062g, YALI0D07634g, YALI0D08778g, YALI0D11616g, YALI0D12386g, YALI0F09097g, YALI0F24937g

Subsystem: MAPK signaling pathway - yeast